Recon3_3 (opencobra/COBRA.papers): Reactions with no subsystem (part 13 of 13)
Organism: Homo sapiens
1592 reactions and 1791 genes.

reaction | equation | compartment | EC | gene rule | PMID
HMR_5166: Procollagen C-Endopeptidase | 1068 H2O + 801 ATP + 7 L-Tyrosyl-tRNA(Tyr) + 23 L-Alanyl-tRNA(Ala) + 17 L-Arginyl-tRNA(Arg) + 5 L-Asparaginyl-tRNA(Asn) + 16 L-Aspartyl-tRNA(Asp) + 19 Glutaminyl-tRNA + 30 L-Glutamyl-tRNA(Glu) + 11 Glycyl-tRNA(Gly) + 6 L-Histidyl-tRNA(His) + 41 L-Leucyl-tRNA(Leu) + 22 L-Lysyl-tRNA(Lys) + 4 L-Methionyl-tRNA(Met) + 8 L-Phenylalanyl-tRNA(Phe) + 10 L-Prolyl-tRNA(Pro) + 16 L-Seryl-tRNA(Ser) + 12 L-Threonyl-tRNA(Thr) + 5 L-Tryptophanyl-tRNA(Trp) + 15 L-Valyl-tRNA(Val) → 801 ADP + 801 Orthophosphate + Apoa1 + 7 TRNA(Tyr) + 23 TRNA(Ala) + 17 TRNA(Arg) + 5 TRNA(Asn) + 16 TRNA(Asp) + 19 TRNA(Gln) + 30 TRNA(Glu) + 11 TRNA(Gly) + 6 TRNA(His) + 41 TRNA(Leu) + 22 TRNA(Lys) + 4 TRNA(Met) + 8 TRNA(Phe) + 10 TRNA(Pro) + 16 TRNA(Ser) + 12 TRNA(Thr) + 5 TRNA(Trp) + 15 TRNA(Val) | cytosol | 3.4.24.19 | BMP1 | -
HMR_5168 | 664 H2O + 498 ATP + 2 L-Tyrosyl-tRNA(Tyr) + 11 L-Alanyl-tRNA(Ala) + 9 L-Arginyl-tRNA(Arg) + 4 L-Asparaginyl-tRNA(Asn) + 12 L-Aspartyl-tRNA(Asp) + 3 L-Cysteinyl-tRNA(Cys) + 10 Glutaminyl-tRNA + 6 L-Glutamyl-tRNA(Glu) + 10 Glycyl-tRNA(Gly) + 3 L-Histidyl-tRNA(His) + 9 L-Isoleucyl-tRNA(Ile) + 15 L-Leucyl-tRNA(Leu) + 11 L-Lysyl-tRNA(Lys) + 4 L-Methionyl-tRNA(Met) + 6 L-Phenylalanyl-tRNA(Phe) + 12 L-Prolyl-tRNA(Pro) + 8 L-Seryl-tRNA(Ser) + 12 L-Threonyl-tRNA(Thr) + 2 L-Tryptophanyl-tRNA(Trp) + 17 L-Valyl-tRNA(Val) → 498 ADP + 498 Orthophosphate + Reduced Thioredoxin + 2 TRNA(Tyr) + 11 TRNA(Ala) + 9 TRNA(Arg) + 4 TRNA(Asn) + 12 TRNA(Asp) + 3 TRNA(Cys) + 10 TRNA(Gln) + 6 TRNA(Glu) + 10 TRNA(Gly) + 3 TRNA(His) + 9 TRNA(Ile) + 15 TRNA(Leu) + 11 TRNA(Lys) + 4 TRNA(Met) + 6 TRNA(Phe) + 12 TRNA(Pro) + 8 TRNA(Ser) + 12 TRNA(Thr) + 2 TRNA(Trp) + 17 TRNA(Val) | cytosol | 3.2.2.19 | - | 10591208, 12032145, 12080052, 15461802, 15489334, 16195549
HMR_5172 | 1400 H2O + 1050 ATP + 13 L-Tyrosyl-tRNA(Tyr) + 22 L-Alanyl-tRNA(Ala) + 12 L-Arginyl-tRNA(Arg) + 12 L-Asparaginyl-tRNA(Asn) + 26 L-Aspartyl-tRNA(Asp) + 6 L-Cysteinyl-tRNA(Cys) + 14 Glutaminyl-tRNA + 15 L-Glutamyl-tRNA(Glu) + 18 Glycyl-tRNA(Gly) + 9 L-Histidyl-tRNA(His) + 12 L-Isoleucyl-tRNA(Ile) + 39 L-Leucyl-tRNA(Leu) + 18 L-Lysyl-tRNA(Lys) + 8 L-Methionyl-tRNA(Met) + 20 L-Phenylalanyl-tRNA(Phe) + 15 L-Prolyl-tRNA(Pro) + 31 L-Seryl-tRNA(Ser) + 25 L-Threonyl-tRNA(Thr) + 7 L-Tryptophanyl-tRNA(Trp) + 28 L-Valyl-tRNA(Val) → 1050 ADP + 1050 Orthophosphate + Primed Glycogenin (Glycogenin-8[1,4-Glc]) + 13 TRNA(Tyr) + 22 TRNA(Ala) + 12 TRNA(Arg) + 12 TRNA(Asn) + 26 TRNA(Asp) + 6 TRNA(Cys) + 14 TRNA(Gln) + 15 TRNA(Glu) + 18 TRNA(Gly) + 9 TRNA(His) + 12 TRNA(Ile) + 39 TRNA(Leu) + 18 TRNA(Lys) + 8 TRNA(Met) + 20 TRNA(Phe) + 15 TRNA(Pro) + 31 TRNA(Ser) + 25 TRNA(Thr) + 7 TRNA(Trp) + 28 TRNA(Val) | cytosol | 2.4.2.31 | - | 10395894, 10721716, 15489334, 8602861, 8661012
MAR10062 | 0.0281 L-Tyrosyl-tRNA(Tyr) + 0.0801 L-Alanyl-tRNA(Ala) + 0.0512 L-Arginyl-tRNA(Arg) + 0.0375 L-Asparaginyl-tRNA(Asn) + 0.0556 L-Aspartyl-tRNA(Asp) + 0.0183 L-Cysteinyl-tRNA(Cys) + 0.0428 Glutaminyl-tRNA + 0.0783 L-Glutamyl-tRNA(Glu) + 0.0721 Glycyl-tRNA(Gly) + 0.0228 L-Histidyl-tRNA(His) + 0.0442 L-Isoleucyl-tRNA(Ile) + 0.0911 L-Leucyl-tRNA(Leu) + 0.0719 L-Lysyl-tRNA(Lys) + 0.0222 L-Methionyl-tRNA(Met) + 0.0368 L-Phenylalanyl-tRNA(Phe) + 0.051 L-Prolyl-tRNA(Pro) + 0.0661 L-Seryl-tRNA(Ser) + 0.0535 L-Threonyl-tRNA(Thr) + 0.0098 L-Tryptophanyl-tRNA(Trp) + 0.0667 L-Valyl-tRNA(Val) → 0.0281 TRNA(Tyr) + 0.0801 TRNA(Ala) + 0.0512 TRNA(Arg) + 0.0375 TRNA(Asn) + 0.0556 TRNA(Asp) + 0.0183 TRNA(Cys) + 0.0428 TRNA(Gln) + 0.0783 TRNA(Glu) + 0.0721 TRNA(Gly) + 0.0228 TRNA(His) + 0.0442 TRNA(Ile) + 0.0911 TRNA(Leu) + 0.0719 TRNA(Lys) + 0.0222 TRNA(Met) + 0.0368 TRNA(Phe) + 0.051 TRNA(Pro) + 0.0661 TRNA(Ser) + 0.0535 TRNA(Thr) + 0.0098 TRNA(Trp) + 0.0667 TRNA(Val) + protein pool biomass | cytosol | - | - | -
HMR_9488: ATP:Phosphorylase-B Phosphotransferase; | 4 ATP + 2 Phosphorylase-B → 4 ADP + Phosphorylase-A | cytosol | 2.7.11.19 | PHKA2 or PHKA1 or PHKB or PHKG2 or PHKG1 or CALM1 | -
HMR_9489: [Phosphorylase A] Phosphohydrolase; | 4 H2O + Phosphorylase-A → 4 Orthophosphate + 2 Phosphorylase-B | cytosol | 3.1.3.17 | - | -
HMR_9493: ATP:Myosin-Light-Chain O-Phosphotransferase | H+ + ATP + Myosin-Light-Chain → ADP + Myosin-Light-Chain-Phosphate | cytosol | 2.7.11.18 | MYLK or MYLK2 or OBSL1 or MYLK3 or MYLK4 | -
HMR_9494: [Myosin-Light-Chain]-Phosphate Phosphohydrolase | H2O + Myosin-Light-Chain-Phosphate → Orthophosphate + Myosin-Light-Chain | cytosol | 3.1.3.53 | - | -
HMR_9516: [Pyruvate Dehydrogenase (Lipoamide)]-Phosphate Phosphohydrolase | H2O + [Pyruvate Dehydrogenase (Acetyl-Transferring)] Phosphate → Orthophosphate + [Pyruvate Dehydrogenase (Acetyl-Transferring)] | cytosol | 3.1.3.43 | PDP1 or PDP2 | -
HMR_9517: ATP:[Pyruvate Dehydrogenase (Lipoamide)] Phosphotransferase | ATP + [Pyruvate Dehydrogenase (Acetyl-Transferring)] → H+ + ADP + [Pyruvate Dehydrogenase (Acetyl-Transferring)] Phosphate | cytosol | 2.7.11.2 | PDK4 or PDK2 or PDK3 or PDK1 | -
MAR10080 | ATP + CoA + alpha-muricholic acid → AMP + Diphosphate + alpha-muricholoyl-CoA | cytosol | - | - | -
MAR10092 | H2O + alpha-muricholoyl-CoA → H+ + CoA + alpha-muricholic acid | cytosol | - | - | -
MAR10094 | ATP + CoA + beta-muricholic acid → AMP + Diphosphate + beta-muricholoyl-CoA | cytosol | - | - | -
MAR10095 | H2O + beta-muricholoyl-CoA → H+ + CoA + beta-muricholic acid | cytosol | - | - | -
MAR10097 | ATP + CoA + omega-muricholic acid → AMP + Diphosphate + omega-muricholoyl-CoA | cytosol | - | - | -
MAR10098 | H2O + omega-muricholoyl-CoA → H+ + CoA + omega-muricholic acid | cytosol | - | - | -
MAR10105 | ATP + CoA + Hyocholic acid; gamma-Muricholate → AMP + Diphosphate + hyocholoyl-CoA | cytosol | - | - | -
MAR10106 | H2O + hyocholoyl-CoA → H+ + CoA + Hyocholic acid; gamma-Muricholate | cytosol | - | - | -
MAR10111 | ATP + CoA + dehydrocholic acid → AMP + Diphosphate + dehydrocholoyl-CoA | cytosol | - | - | -
MAR10112 | H2O + dehydrocholoyl-CoA → H+ + CoA + dehydrocholic acid | cytosol | - | - | -
MAR10121 | ATP + CoA + Hyodesoxycholic Acid → H+ + AMP + Diphosphate + hyodeoxycholoyl-CoA | cytosol | - | - | -
MAR10122 | H2O + hyodeoxycholoyl-CoA → CoA + Hyodesoxycholic Acid | cytosol | - | - | -
MAR10128 | ATP + CoA + Ursodeoxycholate → AMP + Diphosphate + ursodeoxycholoyl-CoA | cytosol | - | - | -
MAR10129 | H2O + ursodeoxycholoyl-CoA → H+ + CoA + Ursodeoxycholate | cytosol | - | - | -